# Cardiolipin Biosynthesis CL(15:0/a-17:0/18:0/i-22:0) (SMP0222635)

Organism: Homo sapiens
Category: Metabolite Pathway / Metabolic

## Summary
Cardiolipin (CL) is an important component of the inner mitochondrial membrane where it constitutes about 20% of the total lipid composition. It is essential for the optimal function of numerous enzymes that are involved in mitochondrial energy metabolism (Wikipedia). Cardiolipin biosynthesis occurs mainly in the mitochondria, but there also exists an alternative synthesis route for CDP-diacylglycerol that takes place in the endoplasmic reticulum. This second route may supplement this pathway. All membrane-localized enzymes are coloured dark green in the image. First, dihydroxyacetone phosphate (or glycerone phosphate) from glycolysis is used by the cytosolic enzyme glycerol-3-phosphate dehydrogenase [NAD(+)] to synthesize sn-glycerol 3-phosphate. Second, the mitochondrial outer membrane enzyme glycerol-3-phosphate acyltransferase esterifies an acyl-group to the sn-1 position of sn-glycerol 3-phosphate to form 1-acyl-sn-glycerol 3-phosphate (lysophosphatidic acid or LPA). Third, the enzyme 1-acyl-sn-glycerol-3-phosphate acyltransferase converts LPA into phosphatidic acid (PA or 1,2-diacyl-sn-glycerol 3-phosphate) by esterifying an acyl-group to the sn-2 position of the glycerol backbone. PA is then transferred to the inner mitochondrial membrane to continue cardiolipin synthesis. Fourth, magnesium-dependent phosphatidate cytidylyltransferase catalyzes the conversion of PA into CDP-diacylglycerol. Fifth, CDP-diacylglycerol--glycerol-3-phosphate 3-phosphatidyltransferase synthesizes phosphatidylglycerophosphate (PGP). Sixth, phosphatidylglycerophosphatase and protein-tyrosine phosphatase dephosphorylates PGP to form phosphatidylglycerol (PG). Last, cardiolipin synthase catalyzes the synthesis of cardiolipin by transferring a phosphatidyl group from a second CDP-diacylglycerol to PG. It requires a divalent metal cation cofactor.

## Proteins
Glycerol-3-phosphate dehydrogenase [NAD(+)], cytoplasmic (GPD1, P21695); 1-Acyl-sn-glycerol-3-phosphate acyltransferase epsilon (AGPAT5, Q9NUQ2); Phosphatidate cytidylyltransferase 2 (CDS2, O95674); CDP-diacylglycerol--glycerol-3-phosphate 3-phosphatidyltransferase, mitochondrial (PGS1, Q32NB8); Phosphatidylglycerophosphatase and protein-tyrosine phosphatase 1 (PTPMT1, Q8WUK0); Cardiolipin synthase (CRLS1, Q9UJA2); Glycerol-3-phosphate acyltransferase

## Genes in the diagram
GPAM

## Metabolites
CDP-DG(15:0/15:0); Coenzyme A; Cytidine monophosphate; Cytidine triphosphate; Dihydroxyacetone phosphate; Glycerol 3-phosphate; Hydrogen Ion; LysoPA(15:0/0:0); NAD; NADH; Oleoyl-CoA; PA(15:0/15:0); PG(16:0/16:0); PGP(15:0/15:0); Phosphate; Pyrophosphate; Tetradecanoyl-CoA ; Water

## Reactions among these elements
1. Dihydroxyacetone phosphate + NADH => Glycerol 3-phosphate + NAD; catalysed by Glycerol-3-phosphate dehydrogenase [NAD(+)], cytoplasmic (GPD1)
2. CDP-DG(15:0/15:0) + Glycerol 3-phosphate => PGP(15:0/15:0) + Cytidine monophosphate; catalysed by CDP-diacylglycerol--glycerol-3-phosphate 3-phosphatidyltransferase, mitochondrial

## References
PMID 16678169, PMID 21173190, PMID 22409430, PMID 16460752, PMID 24549054, PMID 7772607, PMID 14702039, PMID 17974005